One subsystem of GCA_010669225.1 (dienerlab/2026_strain_course), a genome-scale metabolic model of an organism or community that the file does not name: 13 reactions and 2 genes.

- H2O + Cys-Gly → Glycine + L-Cysteine in the cytosol. L-cysteinylglycine dipeptidase (EC 3.4.13.18), encoded by CP048627_1_2220.
- H2O + Carnosine ⇌ beta-Alanine + L-Histidine in the cytosol. Nalpha-(beta-alanyl)-L-histidine hydrolase (EC 3.4.13.18), encoded by CP048627_1_2220.
- H2O + Homocarnosine ⇌ L-Histidine + GABA in the cytosol. alpha-Aminobutyryl histidine hydrolase (EC 3.4.13.18), encoded by CP048627_1_2220.
- L-alanine-D-glutamate ⇌ L-alanine-L-glutamate in the cytosol. L-alanyl-gamma-glutamate epimerase (EC 5.1.1.20), encoded by CP048627_1_1750.
- H2O + L-alanine-L-glutamate ⇌ L-Glutamate + L-Alanine in the cytosol. L-alanyl-gamma-L-glutamate peptidase (EC 3.4.13.18), encoded by CP048627_1_2220.
- H2O + ala-L-asp-L → L-Aspartate + L-Alanine in the cytosol. aminopeptidase (EC 3.4.13.18), encoded by CP048627_1_2220.
- H2O + Gly-Met → L-Methionine + Glycine in the cytosol. aminopeptidase (EC 3.4.13.18), encoded by CP048627_1_2220.
- H2O + gly-asp-L → L-Aspartate + Glycine in the cytosol. aminopeptidase (EC 3.4.13.18), encoded by CP048627_1_2220.
- H2O + Ala-Gln → L-Glutamine + L-Alanine in the cytosol. aminopeptidase (EC 3.4.13.18), encoded by CP048627_1_2220.
- H2O + L-alanylglycine → L-Alanine + Glycine in the cytosol. aminopeptidase (EC 3.4.13.18), encoded by CP048627_1_2220.
- H2O + Ala-His → L-Alanine + L-Histidine in the cytosol. aminopeptidase (EC 3.4.13.18), encoded by CP048627_1_2220.
- H2O + Ala-Leu → L-Alanine + L-Leucine in the cytosol. aminopeptidase (EC 3.4.13.18), encoded by CP048627_1_2220.
- H2O + Gly-Gln → L-Glutamine + Glycine in the cytosol. aminopeptidase (EC 3.4.13.18), encoded by CP048627_1_2220.

Subsystem: muropeptide degradation